Gut microbiome atlas model msp_1432: Galactose metabolism
Organism: Citrobacter koseri (metagenomic species pangenome msp_1432)
3 reactions.
The model file names no subsystems; reactions are grouped by the subsystem or pathway that their identifiers have in BiGG, VMH, KEGG or MetaCyc, so a group may be only a fragment of its pathway.

reaction | equation | compartment | EC | gene rule | PMID
UDPglucose 4-epimerase | UDP-glucose <-> UDP-galactose | cytosol | 5.1.3.2 | - | -
alpha-D-Glucoside glucohydrolase | H2O + Sucrose -> D-Glucose + D-Fructose | cytosol | 3.2.1.20, 3.2.1.26, 3.2.1.48 | - | -
ATP:D-tagatose-6-phosphate 1-phosphotransferase | ATP + D-Tagatose 6-phosphate -> ADP + D-Tagatose 1,6-biphosphate | cytosol | 2.7.1.11, 2.7.1.144, 2.7.1.145, 2.7.1.56 | - | -